Pathway: beta-Alanine metabolism - Trueperella pyogenes TP8
KEGG pathway tpyo00410
Organism: Trueperella pyogenes TP8 (Prokaryotes > Bacteria > Actinomycetota > Trueperella)
Genes are placed on KEGG's reference pathway by orthology. The organism may not use every step.
Class: Metabolism > Metabolism of other amino acids

Reactions:
3-Oxopropanoate => Acetyl-CoA. 3-Oxopropanoate + CoA + NAD+ <=> Acetyl-CoA + CO2 + NADH + H+ (R00705, EC 1.2.1.18, 1.2.1.27). Catalysed by malonate-semialdehyde dehydrogenase (acetylating) / methylmalonate-semialdehyde dehydrogenase: X956_00745.
3-Oxopropanoate => Acetyl-CoA. 3-Oxopropanoate + CoA + NADP+ <=> Acetyl-CoA + CO2 + NADPH + H+ (R00706, EC 1.2.1.18). Catalysed by malonate-semialdehyde dehydrogenase (acetylating) / methylmalonate-semialdehyde dehydrogenase: X956_00745.
L-Aspartate => beta-Alanine. L-Aspartate <=> beta-Alanine + CO2 (R00489, EC 4.1.1.11). Catalysed by aspartate 1-decarboxylase: X956_08515.
